AGORA 1.03 Methylobacterium radiotolerans JCM 2831: Ubiquinone and other terpenoid-quinone biosynthesis
Organism: Methylobacterium radiotolerans JCM 2831
17 reactions and 10 genes.

reaction | equation | compartment | EC | gene rule | PMID
HBZOPT: Hydroxybenzoate octaprenyltransferase | 4-hydroxybenzoate + all-trans-Octaprenyl diphosphate → 3-Octaprenyl-4-hydroxybenzoate + Diphosphate | cytosol | 2.5.1.39 | 426355.14.peg.5441 | -
OPHBDC: Octaprenyl-hydroxybenzoate decarboxylase | 3-Octaprenyl-4-hydroxybenzoate + H+ → 2-Octaprenylphenol + CO2 | cytosol | 4.1.1.98 | g.1428.peg.4115 | -
NOPHMO: R04987 | 2-Octaprenylphenol + H+ + NADPH + O2 → 2-Octaprenyl-6-hydroxyphenol + H2O + NADP+ | cytosol | - | g.1428.peg.1647 | -
OHPHM: 2-octaprenyl-6-hydroxyphenol methylase | 2-Octaprenyl-6-hydroxyphenol + S-Adenosyl-L-methionine → 2-Octaprenyl-6-methoxyphenol + S-Adenosyl-L-homocysteine + H+ | cytosol | 2.1.1.222 | 426355.14.peg.159 | -
2OMPHH: 2-octaprenyl-6-methoxyphenol hydroxylase | 2-Octaprenyl-6-methoxyphenol + O2 → 2-Octaprenyl-6-methoxy-1,4-benzoquinone + H2O | cytosol | - | g.1428.peg.3597 or g.1428.peg.234 | -
OMPHHX3: 2-octaprenyl-6-methoxyphenol hydroxylase (anaerobic) | 2-Octaprenyl-6-methoxyphenol + 2 ATP + 3 H2O + NAD+ → 2-Octaprenyl-6-methoxy-1,4-benzoquinol + 2 ADP + 3 H+ + NADH + 2 phosphate | cytosol | - | - | -
OMBZLM: 2-Octaprenyl-6-methoxy-benzoquinol methylase | 2-Octaprenyl-6-methoxy-1,4-benzoquinol + S-Adenosyl-L-methionine → 2-Octaprenyl-3-methyl-6-methoxy- 1,4-benzoquinol + S-Adenosyl-L-homocysteine + H+ | cytosol | 2.1.1.201 | 426355.14.peg.2735 | -
OMMBLHX3: 2-Octaprenyl-3-methyl-6-methoxy-1,4-benzoquinol hydroxylase (anaerobic) | 2-Octaprenyl-3-methyl-6-methoxy- 1,4-benzoquinol + 2 ATP + 3 H2O + NAD+ → 2-Octaprenyl-3-methyl-5-hydroxy-6-methoxy-1,4-benzoquinol + 2 ADP + 3 H+ + NADH + 2 phosphate | cytosol | - | - | -
DMQMT: 3-Dimethylubiquinonol 3-methyltransferase | 2-Octaprenyl-3-methyl-5-hydroxy-6-methoxy-1,4-benzoquinol + S-Adenosyl-L-methionine → S-Adenosyl-L-homocysteine + H+ + Ubiquinol-8 | cytosol | 2.1.1.64 | 426355.14.peg.159 | -
AMMQT7rev: S-adenosylmethione:2-demthylmenaquinone methyltransferase (menaquinone 7), reversed | S-Adenosyl-L-homocysteine + H+ + Menaquinone 7 → 2-Demethylmenaquinone 7 + S-Adenosyl-L-methionine | cytosol | - | unknown gene | -
DHNAOT7: 1,4-dihydroxy-2-naphthoate polyprenyltransferase | 2-Demethylmenaquinone 7 + CO2 + NADH + Diphosphate → 1,4-Dihydroxy-2-naphthoate + all-trans-Heptaprenyl diphosphate + NAD+ | cytosol | - | unknown gene | -
DHNAOT4: 1,4-dihydroxy-2-naphthoate octaprenyltransferase | 1,4-Dihydroxy-2-naphthoate + H+ + all-trans-Octaprenyl diphosphate → 2-Demethylmenaquinol 8 + CO2 + Diphosphate | cytosol | 2.5.1.74 | unknown gene | -
AMMQLT8: S-adenosylmethione:2-demthylmenaquinole methyltransferase (menaquinone 8) | 2-Demethylmenaquinol 8 + S-Adenosyl-L-methionine → S-Adenosyl-L-homocysteine + H+ + Menaquinol 8 | cytosol | 2.1.1.163 | 426355.14.peg.2735 | -
DMQMT2: 3-demethylubiquinone-9 3-o-methyltransferase | S-Adenosyl-L-methionine + 2-Octaprenyl-3-methyl-5-hydroxy-6-methoxy-1,4-benzoquinone ⇌ S-Adenosyl-L-homocysteine + Ubiquinone-8 | cytosol | - | g.1428.peg.179 | -
OPHHX: 2-Octaprenylphenol hydroxylase | 2-Octaprenylphenol + 0.5 O2 → 2-Octaprenyl-6-hydroxyphenol | cytosol | - | 426355.14.peg.2736 | -
OPHHX3: 2-Octaprenylphenol hydroxylase (anaerobic) | 2-Octaprenylphenol + 2 ATP + 3 H2O + NAD+ → 2-Octaprenyl-6-hydroxyphenol + 2 ADP + 3 H+ + NADH + 2 phosphate | cytosol | - | - | -
NPHS: naphthoate synthase | O-Succinylbenzoyl-CoA → CoA + 1,4-Dihydroxy-2-naphthoate | cytosol | 4.1.3.36 | g.1428.peg.3090 | -